One subsystem of AGORA2 Lactococcus lactis subsp lactis IO 1, a genome-scale metabolic model of Lactococcus lactis subsp lactis IO 1, version 2.01: 7 reactions and 2 genes.
Reactions are grouped by the subsystem they have in other AGORA2 strains.

- Fe2+ + Protoporphyrin -> 2 H+ + Protoheme in the cytoplasm. Ferrochelatase, Cytosol, encoded by LILO_RS07710. MetaNetX MNXR70157.
- L-Glutamate 1-semialdehyde <-> 5-Amino-4-oxopentanoate in the cytoplasm. glutamate-1-semialdehyde aminotransferase (EC 5.4.3.8), no gene assigned. MetaNetX MNXR2422.
- 2 5-Amino-4-oxopentanoate -> 2 H2O + H+ + Porphobilinogen in the cytoplasm. Porphobilinogen Synthase (EC 4.2.1.24), no gene assigned. Rhea 24067; KEGG R00036; MetaNetX MNXR103095.
- H2O + 4 Porphobilinogen -> Hydroxymethylbilane + 4 Ammonium in the cytoplasm. Hydroxymethylbilane Synthase (EC 2.5.1.61, 4.3.1.8), no gene assigned. Rhea 13188; KEGG R00084; MetaNetX MNXR100658.
- Hydroxymethylbilane -> H2O + Uroporphyrinogen III in the cytoplasm. Uroporphyrinogen-Iii Synthase (EC 4.2.1.75), no gene assigned. KEGG R03165; MetaNetX MNXR105139.
- 4 H+ + Uroporphyrinogen III -> 4 CO2 + Coproporphyrinogen III in the cytoplasm. Uroporphyrinogen Decarboxylase (Uroporphyrinogen Iii) (EC 4.1.1.37), no gene assigned. KEGG R03197; MetaNetX MNXR105140.
- Coproporphyrinogen III + 2 H+ + O2 -> 2 CO2 + 2 H2O + Protoporphyrinogen IX in the cytoplasm. Coproporphyrinogen Oxidase (O2 Required) (EC 1.3.3.3), encoded by LILO_RS05420. Rhea 18260; KEGG R03220; MetaNetX MNXR96880.

Genes: LILO_RS05420, LILO_RS07710

Subsystem: Heme synthesis